One subsystem of modelKMX_Glucoseoxidase (edkerk/pcSecYeastSpecies), a genome-scale metabolic model of an organism or community that the file does not name: 21477 reactions and 269 genes (part 13 of 103).
The model file names no subsystems; reactions are grouped by the subsystem or pathway that their identifiers have in BiGG, VMH, KEGG or MetaCyc, so a group may be only a fragment of its pathway.

reaction | equation | compartment | EC | gene rule | PMID
KLMA_60419_GPI_GPI transfer using sugar and lipid dispatched from misfolded GPI protein_GPIR_complex | 6-O-2-O-alpha-D-mannosyl-(1-2)-{alpha-D-mannosyl-2-O-((2-aminoethyl)phosphoryl)-(1-2)-alpha-D-mannosyl-(1-6)-2-O-((2-aminoethyl)phosphoryl)-alpha-D-mannosyl-(1-4)-alpha-D-glucosaminyl}-O-inositol-P-ceramide C (C26) [endoplasmic reticulum] + KLMA_60419 [endoplasmic reticulum] => H2O[endoplasmic reticulum] + KLMA_60419_GPI_G6 [endoplasmic reticulum] | several | - | - | -
KLMA_60419_GPI_G6_OG_EROG_Pmt2p_Pmt5p_Pmt1p_Pmt6p_Pmt4p_Pmt3p_complex ER O-glycosylation | dolichyl D-mannosyl phosphate [endoplasmic reticulum] + KLMA_60419_GPI_G6 [endoplasmic reticulum] => dolichyl phosphate[endoplasmic reticulum] + KLMA_60419_GPI_G6_OG_M1 [endoplasmic reticulum] | several | - | - | -
KLMA_60419_GPI_G6_OG_M1_ERNG_NG_OSTC_complex ER N-glycosylation | 9 Glucose(3)Mannose(9)GlucoseNAc(2)-PP-dolichol [endoplasmic reticulum] + KLMA_60419_GPI_G6_OG_M1 [endoplasmic reticulum] => 9 dolichyl phosphate[endoplasmic reticulum] + KLMA_60419_GPI_G6_OG_M1_G3M9 [endoplasmic reticulum] | several | - | - | -
KLMA_60419_GPI_G6_OG_M1_ERNG_FLI_NG_Cwh41p_complex ER Glycan trimming I | 9 H2O[endoplasmic reticulum] + KLMA_60419_GPI_G6_OG_M1_G3M9 [endoplasmic reticulum] => 9 D-glucose[endoplasmic reticulum] + KLMA_60419_GPI_G6_OG_M1_G2M9 [endoplasmic reticulum] | several | - | - | -
KLMA_60419_GPI_G6_OG_M1_ERNG_FLII_NG_Rot2p_complex ER Glycan trimming II | 9 H2O[endoplasmic reticulum] + KLMA_60419_GPI_G6_OG_M1_G2M9 [endoplasmic reticulum] => 9 D-glucose[endoplasmic reticulum] + KLMA_60419_GPI_G6_OG_M1_G1M9 [endoplasmic reticulum] | several | - | - | -
KLMA_60419_GPI_G6_OG_M1_ERNG_FLIII_NG_Rot2p_complex ER Glycan trimming III | 9 H2O[endoplasmic reticulum] + KLMA_60419_GPI_G6_OG_M1_G1M9 [endoplasmic reticulum] => 9 D-glucose[endoplasmic reticulum] + KLMA_60419_GPI_G6_OG_M1_M9 [endoplasmic reticulum] | several | - | - | -
KLMA_60419_GPI_G6_OG_M1_ERNG_FLIV_NG_Mns1p_complex ER demanosylation I | 9 H2O[endoplasmic reticulum] + KLMA_60419_GPI_G6_OG_M1_M9 [endoplasmic reticulum] => 9 D-mannose [endoplasmic reticulum] + KLMA_60419_GPI_G6_OG_M1_M8 [endoplasmic reticulum] | several | - | - | -
KLMA_60419_GPI_G6_OG_M1_M8_COPII_GPI_ERGL1C_sec_Sec12p_Sar1p_Sec23p_Sec24p_Emp24p_Erp1p_Erp2p_Erv25p_Bos1p_Bet1p_complex Pre budding complex forming for GPI-anchored proteins | H2O[endoplasmic reticulum] + GTP [endoplasmic reticulum] + KLMA_60419_GPI_G6_OG_M1_M8 [endoplasmic reticulum] => H+[endoplasmic reticulum] + GDP [endoplasmic reticulum] + phosphate [endoplasmic reticulum] + KLMA_60419_GPI_G6_OG_M1_M8_GPI_G1_COP [endoplasmic reticulum] | several | - | - | -
KLMA_60419_GPI_G6_OG_M1_M8_COPII_GPI_ERGLB_Sec13p_Sec31p_Sec16p_Sed4p_Sec5p_Sec17p COPII formation | KLMA_60419_GPI_G6_OG_M1_M8_GPI_G1_COP [endoplasmic reticulum] => KLMA 60419 GPI G6 OG M1 M8 GPI G2 COP [cytoplasm] | several | - | - | -
KLMA_60419_GPI_G6_OG_M1_M8_COPII_GPI_ERGLB_Ypt1p_Uso1p_bug1p_Bet3p_Bet5p_Trs20p_Trs23p_Trs31p_Trs33p COPII fusion | H2O [cytoplasm] + GTP [cytoplasm] + KLMA 60419 GPI G6 OG M1 M8 GPI G2 COP [cytoplasm] => H+ [cytoplasm] + phosphate [cytoplasm] + GDP [cytoplasm] + KLMA 60419 GPI G6 OG M1 M8[Golgi] [Golgi] | several | - | - | -
KLMA 60419 GPI G6 OG M1 M9 ERAD misfold sec Kar2p complex | 13 H2O[endoplasmic reticulum] + 13 ATP [endoplasmic reticulum] + KLMA_60419_GPI_G6_OG_M1_M9 [endoplasmic reticulum] => 13 H+[endoplasmic reticulum] + 13 phosphate [endoplasmic reticulum] + 13 ADP [endoplasmic reticulum] + KLMA_60419_GPI_G6_OG_M1_M9_misf [endoplasmic reticulum] | several | - | - | -
KLMA 30234 GPI G6 M9 cycle accumulation sec acc kar2p complex | 110 H2O[endoplasmic reticulum] + 110 ATP [endoplasmic reticulum] + KLMA_30234_GPI_G6_M9_misf2 [endoplasmic reticulum] => 110 H+[endoplasmic reticulum] + 110 phosphate [endoplasmic reticulum] + 110 ADP [endoplasmic reticulum] + KLMA_30234_GPI_G6_M9_misfolding_acc [endoplasmic reticulum] | several | - | - | -
KLMA_30247_OG_M1_ERNG_FLI_NG_Cwh41p_complex ER Glycan trimming I | 3 H2O[endoplasmic reticulum] + KLMA_30247_OG_M1_G3M9 [endoplasmic reticulum] => 3 D-glucose[endoplasmic reticulum] + KLMA_30247_OG_M1_G2M9 [endoplasmic reticulum] | several | - | - | -
KLMA_30247_OG_M1_ERNG_FLII_NG_Rot2p_complex ER Glycan trimming II | 3 H2O[endoplasmic reticulum] + KLMA_30247_OG_M1_G2M9 [endoplasmic reticulum] => 3 D-glucose[endoplasmic reticulum] + KLMA_30247_OG_M1_G1M9 [endoplasmic reticulum] | several | - | - | -
KLMA_30247_OG_M1_ERNG_FLIII_NG_Rot2p_complex ER Glycan trimming III | 3 H2O[endoplasmic reticulum] + KLMA_30247_OG_M1_G1M9 [endoplasmic reticulum] => 3 D-glucose[endoplasmic reticulum] + KLMA_30247_OG_M1_M9 [endoplasmic reticulum] | several | - | - | -
KLMA_30247_OG_M1_ERNG_FLIV_NG_Mns1p_complex ER demanosylation I | 3 H2O[endoplasmic reticulum] + KLMA_30247_OG_M1_M9 [endoplasmic reticulum] => 3 D-mannose [endoplasmic reticulum] + KLMA_30247_OG_M1_M8 [endoplasmic reticulum] | several | - | - | -
KLMA_30247_OG_M1_M8_COPII_TransM_ERGL1B_sec_Sec12p_Sar1p_Sec23p_Sec24p_Bet1p_Bos1p_complex Pre budding complex forming for soluble proteins | H2O[endoplasmic reticulum] + GTP [endoplasmic reticulum] + KLMA_30247_OG_M1_M8 [endoplasmic reticulum] => H+[endoplasmic reticulum] + GDP [endoplasmic reticulum] + phosphate [endoplasmic reticulum] + KLMA_30247_OG_M1_M8_COP_coated [endoplasmic reticulum] | several | - | - | -
KLMA_30247_OG_M1_M8_COPII_common_ERGLA_Sec12p_Sar1p_Sec23p_Sec24p_Erv29p COPII formation | KLMA_30247_OG_M1_M8_COP_coated [endoplasmic reticulum] => KLMA 30247 OG M1 M8 COP coated [cytoplasm] | several | - | - | -
KLMA_30247_OG_M1_M8_COPII_common_ERGLA_Ypt1p_Uso1p_bug1p_Bet3p_Bet5p_Trs20p_Trs23p_Trs31p_Trs33p COPII fusion | H2O [cytoplasm] + GTP [cytoplasm] + KLMA 30247 OG M1 M8 COP coated [cytoplasm] => H+ [cytoplasm] + phosphate [cytoplasm] + GDP [cytoplasm] + KLMA 30247 OG M1 M8[Golgi] [Golgi] | several | - | - | -
KLMA 30247 OG M1 M9 ERAD misfold sec Kar2p complex | 19 H2O[endoplasmic reticulum] + 19 ATP [endoplasmic reticulum] + KLMA_30247_OG_M1_M9 [endoplasmic reticulum] => 19 H+[endoplasmic reticulum] + 19 phosphate [endoplasmic reticulum] + 19 ADP [endoplasmic reticulum] + KLMA_30247_OG_M1_M9_misf [endoplasmic reticulum] | several | - | - | -
KLMA_30247_OG_M1_M9_ER demanosylation_s_ERAD3A_sec_Mns1p_complex | 3 H2O[endoplasmic reticulum] + KLMA_30247_OG_M1_M9_misf_G1 [endoplasmic reticulum] => 3 D-mannose [endoplasmic reticulum] + KLMA_30247_OG_M1_M9_misf_G2 [endoplasmic reticulum] | several | - | - | -
KLMA_30247_OG_M1_M9_ERNG_FL_NG_Htm1p_Pdi1P complex ER demanosylation | 3 H2O[endoplasmic reticulum] + KLMA_30247_OG_M1_M9_misf_G2 [endoplasmic reticulum] => 3 D-mannose [endoplasmic reticulum] + KLMA_30247_OG_M1_M9_misf_G3 [endoplasmic reticulum] | several | - | - | -
KLMA 30247 OG M1 M9 cycle accumulation sec acc kar2p complex | 190 H2O[endoplasmic reticulum] + 190 ATP [endoplasmic reticulum] + KLMA_30247_OG_M1_M9_misf2 [endoplasmic reticulum] => 190 H+[endoplasmic reticulum] + 190 phosphate [endoplasmic reticulum] + 190 ADP [endoplasmic reticulum] + KLMA_30247_OG_M1_M9_misfolding_acc [endoplasmic reticulum] | several | - | - | -
KLMA 30267 ERAD misfold sec Kar2p complex | 7 H2O[endoplasmic reticulum] + 7 ATP [endoplasmic reticulum] + KLMA_30267 [endoplasmic reticulum] => 7 H+[endoplasmic reticulum] + 7 phosphate [endoplasmic reticulum] + 7 ADP [endoplasmic reticulum] + KLMA_30267_misf [endoplasmic reticulum] | several | - | - | -
KLMA 30267 cycle accumulation sec acc kar2p complex | 70 H2O[endoplasmic reticulum] + 70 ATP [endoplasmic reticulum] + KLMA_30267_misf2 [endoplasmic reticulum] => 70 H+[endoplasmic reticulum] + 70 phosphate [endoplasmic reticulum] + 70 ADP [endoplasmic reticulum] + KLMA_30267_misfolding_acc [endoplasmic reticulum] | several | - | - | -
KLMA_30267_COPII_TransM_ERGL1B_sec_Sec12p_Sar1p_Sec23p_Sec24p_Bet1p_Bos1p_complex Pre budding complex forming for soluble proteins | H2O[endoplasmic reticulum] + GTP [endoplasmic reticulum] + KLMA_30267 [endoplasmic reticulum] => H+[endoplasmic reticulum] + GDP [endoplasmic reticulum] + phosphate [endoplasmic reticulum] + KLMA_30267_COP_coated [endoplasmic reticulum] | several | - | - | -
KLMA_30267_COPII_common_ERGLA_Sec12p_Sar1p_Sec23p_Sec24p_Erv29p COPII formation | KLMA_30267_COP_coated [endoplasmic reticulum] => KLMA 30267 COP coated [cytoplasm] | several | - | - | -
KLMA_30267_COPII_common_ERGLA_Ypt1p_Uso1p_bug1p_Bet3p_Bet5p_Trs20p_Trs23p_Trs31p_Trs33p COPII fusion | H2O [cytoplasm] + GTP [cytoplasm] + KLMA 30267 COP coated [cytoplasm] => H+ [cytoplasm] + phosphate [cytoplasm] + GDP [cytoplasm] + KLMA_30267[Golgi] [Golgi] | several | - | - | -
KLMA_30269_ERNG_FLI_NG_Cwh41p_complex ER Glycan trimming I | 2 H2O[endoplasmic reticulum] + KLMA_30269_G3M9 [endoplasmic reticulum] => 2 D-glucose[endoplasmic reticulum] + KLMA_30269_G2M9 [endoplasmic reticulum] | several | - | - | -
KLMA_30269_ERNG_FLII_NG_Rot2p_complex ER Glycan trimming II | 2 H2O[endoplasmic reticulum] + KLMA_30269_G2M9 [endoplasmic reticulum] => 2 D-glucose[endoplasmic reticulum] + KLMA_30269_G1M9 [endoplasmic reticulum] | several | - | - | -
KLMA_30269_ERNG_FLIII_NG_Rot2p_complex ER Glycan trimming III | 2 H2O[endoplasmic reticulum] + KLMA_30269_G1M9 [endoplasmic reticulum] => 2 D-glucose[endoplasmic reticulum] + KLMA_30269_M9 [endoplasmic reticulum] | several | - | - | -
KLMA_30269_ERNG_FLIV_NG_Mns1p_complex ER demanosylation I | 2 H2O[endoplasmic reticulum] + KLMA_30269_M9 [endoplasmic reticulum] => 2 D-mannose [endoplasmic reticulum] + KLMA_30269_M8 [endoplasmic reticulum] | several | - | - | -
KLMA_30269_M8_COPII_TransM_ERGL1B_sec_Sec12p_Sar1p_Sec23p_Sec24p_Bet1p_Bos1p_complex Pre budding complex forming for soluble proteins | H2O[endoplasmic reticulum] + GTP [endoplasmic reticulum] + KLMA_30269_M8 [endoplasmic reticulum] => H+[endoplasmic reticulum] + GDP [endoplasmic reticulum] + phosphate [endoplasmic reticulum] + KLMA_30269_M8_COP_coated [endoplasmic reticulum] | several | - | - | -
KLMA_30269_M8_COPII_common_ERGLA_Sec12p_Sar1p_Sec23p_Sec24p_Erv29p COPII formation | KLMA_30269_M8_COP_coated [endoplasmic reticulum] => KLMA 30269 M8 COP coated [cytoplasm] | several | - | - | -
KLMA_30269_M8_COPII_common_ERGLA_Ypt1p_Uso1p_bug1p_Bet3p_Bet5p_Trs20p_Trs23p_Trs31p_Trs33p COPII fusion | H2O [cytoplasm] + GTP [cytoplasm] + KLMA 30269 M8 COP coated [cytoplasm] => H+ [cytoplasm] + phosphate [cytoplasm] + GDP [cytoplasm] + KLMA 30269 M8[Golgi] [Golgi] | several | - | - | -
KLMA 30269 M9 ERAD misfold sec Kar2p complex | 14 H2O[endoplasmic reticulum] + 14 ATP [endoplasmic reticulum] + KLMA_30269_M9 [endoplasmic reticulum] => 14 H+[endoplasmic reticulum] + 14 phosphate [endoplasmic reticulum] + 14 ADP [endoplasmic reticulum] + KLMA_30269_M9_misf [endoplasmic reticulum] | several | - | - | -
KLMA_30269_M9_ER demanosylation_s_ERAD3A_sec_Mns1p_complex | 2 H2O[endoplasmic reticulum] + KLMA_30269_M9_misf_G1 [endoplasmic reticulum] => 2 D-mannose [endoplasmic reticulum] + KLMA_30269_M9_misf_G2 [endoplasmic reticulum] | several | - | - | -
KLMA_30269_M9_ERNG_FL_NG_Htm1p_Pdi1P complex ER demanosylation | 2 H2O[endoplasmic reticulum] + KLMA_30269_M9_misf_G2 [endoplasmic reticulum] => 2 D-mannose [endoplasmic reticulum] + KLMA_30269_M9_misf_G3 [endoplasmic reticulum] | several | - | - | -
KLMA 30269 M9 cycle accumulation sec acc kar2p complex | 140 H2O[endoplasmic reticulum] + 140 ATP [endoplasmic reticulum] + KLMA_30269_M9_misf2 [endoplasmic reticulum] => 140 H+[endoplasmic reticulum] + 140 phosphate [endoplasmic reticulum] + 140 ADP [endoplasmic reticulum] + KLMA_30269_M9_misfolding_acc [endoplasmic reticulum] | several | - | - | -
KLMA 30274 ERAD misfold sec Kar2p complex | 12 H2O[endoplasmic reticulum] + 12 ATP [endoplasmic reticulum] + KLMA_30274 [endoplasmic reticulum] => 12 H+[endoplasmic reticulum] + 12 phosphate [endoplasmic reticulum] + 12 ADP [endoplasmic reticulum] + KLMA_30274_misf [endoplasmic reticulum] | several | - | - | -
KLMA 30274 cycle accumulation sec acc kar2p complex | 120 H2O[endoplasmic reticulum] + 120 ATP [endoplasmic reticulum] + KLMA_30274_misf2 [endoplasmic reticulum] => 120 H+[endoplasmic reticulum] + 120 phosphate [endoplasmic reticulum] + 120 ADP [endoplasmic reticulum] + KLMA_30274_misfolding_acc [endoplasmic reticulum] | several | - | - | -
KLMA_30274_COPII_TransM_ERGL1B_sec_Sec12p_Sar1p_Sec23p_Sec24p_Bet1p_Bos1p_complex Pre budding complex forming for soluble proteins | H2O[endoplasmic reticulum] + GTP [endoplasmic reticulum] + KLMA_30274 [endoplasmic reticulum] => H+[endoplasmic reticulum] + GDP [endoplasmic reticulum] + phosphate [endoplasmic reticulum] + KLMA_30274_COP_coated [endoplasmic reticulum] | several | - | - | -
KLMA_30274_COPII_common_ERGLA_Sec12p_Sar1p_Sec23p_Sec24p_Erv29p COPII formation | KLMA_30274_COP_coated [endoplasmic reticulum] => KLMA 30274 COP coated [cytoplasm] | several | - | - | -
KLMA_30274_COPII_common_ERGLA_Ypt1p_Uso1p_bug1p_Bet3p_Bet5p_Trs20p_Trs23p_Trs31p_Trs33p COPII fusion | H2O [cytoplasm] + GTP [cytoplasm] + KLMA 30274 COP coated [cytoplasm] => H+ [cytoplasm] + phosphate [cytoplasm] + GDP [cytoplasm] + KLMA_30274[Golgi] [Golgi] | several | - | - | -
KLMA_30276_ERNG_FLI_NG_Cwh41p_complex ER Glycan trimming I | H2O[endoplasmic reticulum] + KLMA_30276_G3M9 [endoplasmic reticulum] => D-glucose[endoplasmic reticulum] + KLMA_30276_G2M9 [endoplasmic reticulum] | several | - | - | -
KLMA_30276_ERNG_FLII_NG_Rot2p_complex ER Glycan trimming II | H2O[endoplasmic reticulum] + KLMA_30276_G2M9 [endoplasmic reticulum] => D-glucose[endoplasmic reticulum] + KLMA_30276_G1M9 [endoplasmic reticulum] | several | - | - | -
KLMA_30276_ERNG_FLIII_NG_Rot2p_complex ER Glycan trimming III | H2O[endoplasmic reticulum] + KLMA_30276_G1M9 [endoplasmic reticulum] => D-glucose[endoplasmic reticulum] + KLMA_30276_M9 [endoplasmic reticulum] | several | - | - | -
KLMA_30276_ERNG_FLIV_NG_Mns1p_complex ER demanosylation I | H2O[endoplasmic reticulum] + KLMA_30276_M9 [endoplasmic reticulum] => D-mannose [endoplasmic reticulum] + KLMA_30276_M8 [endoplasmic reticulum] | several | - | - | -
KLMA_30276_M8_COPII_TransM_ERGL1B_sec_Sec12p_Sar1p_Sec23p_Sec24p_Bet1p_Bos1p_complex Pre budding complex forming for soluble proteins | H2O[endoplasmic reticulum] + GTP [endoplasmic reticulum] + KLMA_30276_M8 [endoplasmic reticulum] => H+[endoplasmic reticulum] + GDP [endoplasmic reticulum] + phosphate [endoplasmic reticulum] + KLMA_30276_M8_COP_coated [endoplasmic reticulum] | several | - | - | -
KLMA_30276_M8_COPII_common_ERGLA_Sec12p_Sar1p_Sec23p_Sec24p_Erv29p COPII formation | KLMA_30276_M8_COP_coated [endoplasmic reticulum] => KLMA 30276 M8 COP coated [cytoplasm] | several | - | - | -
KLMA_30276_M8_COPII_common_ERGLA_Ypt1p_Uso1p_bug1p_Bet3p_Bet5p_Trs20p_Trs23p_Trs31p_Trs33p COPII fusion | H2O [cytoplasm] + GTP [cytoplasm] + KLMA 30276 M8 COP coated [cytoplasm] => H+ [cytoplasm] + phosphate [cytoplasm] + GDP [cytoplasm] + KLMA 30276 M8[Golgi] [Golgi] | several | - | - | -
KLMA 30276 M9 ERAD misfold sec Kar2p complex | 15 H2O[endoplasmic reticulum] + 15 ATP [endoplasmic reticulum] + KLMA_30276_M9 [endoplasmic reticulum] => 15 H+[endoplasmic reticulum] + 15 phosphate [endoplasmic reticulum] + 15 ADP [endoplasmic reticulum] + KLMA_30276_M9_misf [endoplasmic reticulum] | several | - | - | -
KLMA_30276_M9_ER demanosylation_s_ERAD3A_sec_Mns1p_complex | H2O[endoplasmic reticulum] + KLMA_30276_M9_misf_G1 [endoplasmic reticulum] => D-mannose [endoplasmic reticulum] + KLMA_30276_M9_misf_G2 [endoplasmic reticulum] | several | - | - | -
KLMA_30276_M9_ERNG_FL_NG_Htm1p_Pdi1P complex ER demanosylation | H2O[endoplasmic reticulum] + KLMA_30276_M9_misf_G2 [endoplasmic reticulum] => D-mannose [endoplasmic reticulum] + KLMA_30276_M9_misf_G3 [endoplasmic reticulum] | several | - | - | -
KLMA 30276 M9 cycle accumulation sec acc kar2p complex | 150 H2O[endoplasmic reticulum] + 150 ATP [endoplasmic reticulum] + KLMA_30276_M9_misf2 [endoplasmic reticulum] => 150 H+[endoplasmic reticulum] + 150 phosphate [endoplasmic reticulum] + 150 ADP [endoplasmic reticulum] + KLMA_30276_M9_misfolding_acc [endoplasmic reticulum] | several | - | - | -
KLMA_30281_ERNG_FLI_NG_Cwh41p_complex ER Glycan trimming I | 3 H2O[endoplasmic reticulum] + KLMA_30281_G3M9 [endoplasmic reticulum] => 3 D-glucose[endoplasmic reticulum] + KLMA_30281_G2M9 [endoplasmic reticulum] | several | - | - | -
KLMA_30281_ERNG_FLII_NG_Rot2p_complex ER Glycan trimming II | 3 H2O[endoplasmic reticulum] + KLMA_30281_G2M9 [endoplasmic reticulum] => 3 D-glucose[endoplasmic reticulum] + KLMA_30281_G1M9 [endoplasmic reticulum] | several | - | - | -
KLMA_30281_ERNG_FLIII_NG_Rot2p_complex ER Glycan trimming III | 3 H2O[endoplasmic reticulum] + KLMA_30281_G1M9 [endoplasmic reticulum] => 3 D-glucose[endoplasmic reticulum] + KLMA_30281_M9 [endoplasmic reticulum] | several | - | - | -
KLMA_30281_ERNG_FLIV_NG_Mns1p_complex ER demanosylation I | 3 H2O[endoplasmic reticulum] + KLMA_30281_M9 [endoplasmic reticulum] => 3 D-mannose [endoplasmic reticulum] + KLMA_30281_M8 [endoplasmic reticulum] | several | - | - | -
KLMA_30281_M8_s_COPII_normal_ERGL1A_sec_Sec12p_Sar1p_Sec23p_Sec24p_Erv29p_Bet1p_Bos1p_complex Pre budding complex forming for soluble proteins | H2O[endoplasmic reticulum] + GTP [endoplasmic reticulum] + KLMA_30281_M8 [endoplasmic reticulum] => H+[endoplasmic reticulum] + GDP [endoplasmic reticulum] + phosphate [endoplasmic reticulum] + KLMA_30281_M8_COP_coated [endoplasmic reticulum] | several | - | - | -
KLMA_30281_M8_COPII_common_ERGLA_Sec12p_Sar1p_Sec23p_Sec24p_Erv29p COPII formation | KLMA_30281_M8_COP_coated [endoplasmic reticulum] => KLMA 30281 M8 COP coated [cytoplasm] | several | - | - | -
KLMA_30281_M8_COPII_common_ERGLA_Ypt1p_Uso1p_bug1p_Bet3p_Bet5p_Trs20p_Trs23p_Trs31p_Trs33p COPII fusion | H2O [cytoplasm] + GTP [cytoplasm] + KLMA 30281 M8 COP coated [cytoplasm] => H+ [cytoplasm] + phosphate [cytoplasm] + GDP [cytoplasm] + KLMA 30281 M8[Golgi] [Golgi] | several | - | - | -
KLMA 30281 M9 ERAD misfold sec Kar2p complex | 13 H2O[endoplasmic reticulum] + 13 ATP [endoplasmic reticulum] + KLMA_30281_M9 [endoplasmic reticulum] => 13 H+[endoplasmic reticulum] + 13 phosphate [endoplasmic reticulum] + 13 ADP [endoplasmic reticulum] + KLMA_30281_M9_misf [endoplasmic reticulum] | several | - | - | -
KLMA_30281_M9_ER demanosylation_s_ERAD3A_sec_Mns1p_complex | 3 H2O[endoplasmic reticulum] + KLMA_30281_M9_misf_G1 [endoplasmic reticulum] => 3 D-mannose [endoplasmic reticulum] + KLMA_30281_M9_misf_G2 [endoplasmic reticulum] | several | - | - | -
KLMA_30281_M9_ERNG_FL_NG_Htm1p_Pdi1P complex ER demanosylation | 3 H2O[endoplasmic reticulum] + KLMA_30281_M9_misf_G2 [endoplasmic reticulum] => 3 D-mannose [endoplasmic reticulum] + KLMA_30281_M9_misf_G3 [endoplasmic reticulum] | several | - | - | -
KLMA 30281 M9 cycle accumulation sec acc kar2p complex | 130 H2O[endoplasmic reticulum] + 130 ATP [endoplasmic reticulum] + KLMA_30281_M9_misf2 [endoplasmic reticulum] => 130 H+[endoplasmic reticulum] + 130 phosphate [endoplasmic reticulum] + 130 ADP [endoplasmic reticulum] + KLMA_30281_M9_misfolding_acc [endoplasmic reticulum] | several | - | - | -
KLMA_30302_ERNG_FLI_NG_Cwh41p_complex ER Glycan trimming I | 3 H2O[endoplasmic reticulum] + KLMA_30302_G3M9 [endoplasmic reticulum] => 3 D-glucose[endoplasmic reticulum] + KLMA_30302_G2M9 [endoplasmic reticulum] | several | - | - | -
KLMA_30302_ERNG_FLII_NG_Rot2p_complex ER Glycan trimming II | 3 H2O[endoplasmic reticulum] + KLMA_30302_G2M9 [endoplasmic reticulum] => 3 D-glucose[endoplasmic reticulum] + KLMA_30302_G1M9 [endoplasmic reticulum] | several | - | - | -
KLMA_30302_ERNG_FLIII_NG_Rot2p_complex ER Glycan trimming III | 3 H2O[endoplasmic reticulum] + KLMA_30302_G1M9 [endoplasmic reticulum] => 3 D-glucose[endoplasmic reticulum] + KLMA_30302_M9 [endoplasmic reticulum] | several | - | - | -
KLMA_30302_ERNG_FLIV_NG_Mns1p_complex ER demanosylation I | 3 H2O[endoplasmic reticulum] + KLMA_30302_M9 [endoplasmic reticulum] => 3 D-mannose [endoplasmic reticulum] + KLMA_30302_M8 [endoplasmic reticulum] | several | - | - | -
KLMA_30302_M8_COPII_TransM_ERGL1B_sec_Sec12p_Sar1p_Sec23p_Sec24p_Bet1p_Bos1p_complex Pre budding complex forming for soluble proteins | H2O[endoplasmic reticulum] + GTP [endoplasmic reticulum] + KLMA_30302_M8 [endoplasmic reticulum] => H+[endoplasmic reticulum] + GDP [endoplasmic reticulum] + phosphate [endoplasmic reticulum] + KLMA_30302_M8_COP_coated [endoplasmic reticulum] | several | - | - | -
KLMA_30302_M8_COPII_common_ERGLA_Sec12p_Sar1p_Sec23p_Sec24p_Erv29p COPII formation | KLMA_30302_M8_COP_coated [endoplasmic reticulum] => KLMA 30302 M8 COP coated [cytoplasm] | several | - | - | -
KLMA_30302_M8_COPII_common_ERGLA_Ypt1p_Uso1p_bug1p_Bet3p_Bet5p_Trs20p_Trs23p_Trs31p_Trs33p COPII fusion | H2O [cytoplasm] + GTP [cytoplasm] + KLMA 30302 M8 COP coated [cytoplasm] => H+ [cytoplasm] + phosphate [cytoplasm] + GDP [cytoplasm] + KLMA 30302 M8[Golgi] [Golgi] | several | - | - | -
KLMA 30302 M9 ERAD misfold sec Kar2p complex | 25 H2O[endoplasmic reticulum] + 25 ATP [endoplasmic reticulum] + KLMA_30302_M9 [endoplasmic reticulum] => 25 H+[endoplasmic reticulum] + 25 phosphate [endoplasmic reticulum] + 25 ADP [endoplasmic reticulum] + KLMA_30302_M9_misf [endoplasmic reticulum] | several | - | - | -
KLMA_30302_M9_ER demanosylation_s_ERAD3A_sec_Mns1p_complex | 3 H2O[endoplasmic reticulum] + KLMA_30302_M9_misf_G1 [endoplasmic reticulum] => 3 D-mannose [endoplasmic reticulum] + KLMA_30302_M9_misf_G2 [endoplasmic reticulum] | several | - | - | -
KLMA_30302_M9_ERNG_FL_NG_Htm1p_Pdi1P complex ER demanosylation | 3 H2O[endoplasmic reticulum] + KLMA_30302_M9_misf_G2 [endoplasmic reticulum] => 3 D-mannose [endoplasmic reticulum] + KLMA_30302_M9_misf_G3 [endoplasmic reticulum] | several | - | - | -
KLMA_70218_GPI_GPI transfer using sugar and lipid dispatched from misfolded GPI protein_GPIR_complex | 6-O-2-O-alpha-D-mannosyl-(1-2)-{alpha-D-mannosyl-2-O-((2-aminoethyl)phosphoryl)-(1-2)-alpha-D-mannosyl-(1-6)-2-O-((2-aminoethyl)phosphoryl)-alpha-D-mannosyl-(1-4)-alpha-D-glucosaminyl}-O-inositol-P-ceramide C (C26) [endoplasmic reticulum] + KLMA_70218 [endoplasmic reticulum] => H2O[endoplasmic reticulum] + KLMA_70218_GPI_G6 [endoplasmic reticulum] | several | - | - | -
KLMA 70218 GPI G6 ERAD misfold sec Kar2p complex | 7 H2O[endoplasmic reticulum] + 7 ATP [endoplasmic reticulum] + KLMA_70218_GPI_G6 [endoplasmic reticulum] => 7 H+[endoplasmic reticulum] + 7 phosphate [endoplasmic reticulum] + 7 ADP [endoplasmic reticulum] + KLMA_70218_GPI_G6_misf [endoplasmic reticulum] | several | - | - | -
KLMA_70218_GPI_G6_COPII_GPI_ERGL1C_sec_Sec12p_Sar1p_Sec23p_Sec24p_Emp24p_Erp1p_Erp2p_Erv25p_Bos1p_Bet1p_complex Pre budding complex forming for GPI-anchored proteins | H2O[endoplasmic reticulum] + GTP [endoplasmic reticulum] + KLMA_70218_GPI_G6 [endoplasmic reticulum] => H+[endoplasmic reticulum] + GDP [endoplasmic reticulum] + phosphate [endoplasmic reticulum] + KLMA_70218_GPI_G6_GPI_G1_COP [endoplasmic reticulum] | several | - | - | -
KLMA_70218_GPI_G6_COPII_GPI_ERGLB_Sec13p_Sec31p_Sec16p_Sed4p_Sec5p_Sec17p COPII formation | KLMA_70218_GPI_G6_GPI_G1_COP [endoplasmic reticulum] => KLMA 70218 GPI G6 GPI G2 COP [cytoplasm] | several | - | - | -
KLMA_70218_GPI_G6_COPII_GPI_ERGLB_Ypt1p_Uso1p_bug1p_Bet3p_Bet5p_Trs20p_Trs23p_Trs31p_Trs33p COPII fusion | H2O [cytoplasm] + GTP [cytoplasm] + KLMA 70218 GPI G6 GPI G2 COP [cytoplasm] => H+ [cytoplasm] + phosphate [cytoplasm] + GDP [cytoplasm] + KLMA 70218 GPI G6[Golgi] [Golgi] | several | - | - | -
KLMA 30302 M9 cycle accumulation sec acc kar2p complex | 250 H2O[endoplasmic reticulum] + 250 ATP [endoplasmic reticulum] + KLMA_30302_M9_misf2 [endoplasmic reticulum] => 250 H+[endoplasmic reticulum] + 250 phosphate [endoplasmic reticulum] + 250 ADP [endoplasmic reticulum] + KLMA_30302_M9_misfolding_acc [endoplasmic reticulum] | several | - | - | -
KLMA_30305_ERNG_FLI_NG_Cwh41p_complex ER Glycan trimming I | 2 H2O[endoplasmic reticulum] + KLMA_30305_G3M9 [endoplasmic reticulum] => 2 D-glucose[endoplasmic reticulum] + KLMA_30305_G2M9 [endoplasmic reticulum] | several | - | - | -
KLMA_30305_ERNG_FLII_NG_Rot2p_complex ER Glycan trimming II | 2 H2O[endoplasmic reticulum] + KLMA_30305_G2M9 [endoplasmic reticulum] => 2 D-glucose[endoplasmic reticulum] + KLMA_30305_G1M9 [endoplasmic reticulum] | several | - | - | -
KLMA_30305_ERNG_FLIII_NG_Rot2p_complex ER Glycan trimming III | 2 H2O[endoplasmic reticulum] + KLMA_30305_G1M9 [endoplasmic reticulum] => 2 D-glucose[endoplasmic reticulum] + KLMA_30305_M9 [endoplasmic reticulum] | several | - | - | -
KLMA_30305_ERNG_FLIV_NG_Mns1p_complex ER demanosylation I | 2 H2O[endoplasmic reticulum] + KLMA_30305_M9 [endoplasmic reticulum] => 2 D-mannose [endoplasmic reticulum] + KLMA_30305_M8 [endoplasmic reticulum] | several | - | - | -
KLMA_30305_M8_COPII_TransM_ERGL1B_sec_Sec12p_Sar1p_Sec23p_Sec24p_Bet1p_Bos1p_complex Pre budding complex forming for soluble proteins | H2O[endoplasmic reticulum] + GTP [endoplasmic reticulum] + KLMA_30305_M8 [endoplasmic reticulum] => H+[endoplasmic reticulum] + GDP [endoplasmic reticulum] + phosphate [endoplasmic reticulum] + KLMA_30305_M8_COP_coated [endoplasmic reticulum] | several | - | - | -
KLMA_30305_M8_COPII_common_ERGLA_Sec12p_Sar1p_Sec23p_Sec24p_Erv29p COPII formation | KLMA_30305_M8_COP_coated [endoplasmic reticulum] => KLMA 30305 M8 COP coated [cytoplasm] | several | - | - | -
KLMA_30305_M8_COPII_common_ERGLA_Ypt1p_Uso1p_bug1p_Bet3p_Bet5p_Trs20p_Trs23p_Trs31p_Trs33p COPII fusion | H2O [cytoplasm] + GTP [cytoplasm] + KLMA 30305 M8 COP coated [cytoplasm] => H+ [cytoplasm] + phosphate [cytoplasm] + GDP [cytoplasm] + KLMA 30305 M8[Golgi] [Golgi] | several | - | - | -
KLMA 30305 M9 ERAD misfold sec Kar2p complex | 18 H2O[endoplasmic reticulum] + 18 ATP [endoplasmic reticulum] + KLMA_30305_M9 [endoplasmic reticulum] => 18 H+[endoplasmic reticulum] + 18 phosphate [endoplasmic reticulum] + 18 ADP [endoplasmic reticulum] + KLMA_30305_M9_misf [endoplasmic reticulum] | several | - | - | -
KLMA_30305_M9_ER demanosylation_s_ERAD3A_sec_Mns1p_complex | 2 H2O[endoplasmic reticulum] + KLMA_30305_M9_misf_G1 [endoplasmic reticulum] => 2 D-mannose [endoplasmic reticulum] + KLMA_30305_M9_misf_G2 [endoplasmic reticulum] | several | - | - | -
KLMA_30305_M9_ERNG_FL_NG_Htm1p_Pdi1P complex ER demanosylation | 2 H2O[endoplasmic reticulum] + KLMA_30305_M9_misf_G2 [endoplasmic reticulum] => 2 D-mannose [endoplasmic reticulum] + KLMA_30305_M9_misf_G3 [endoplasmic reticulum] | several | - | - | -
KLMA 30305 M9 cycle accumulation sec acc kar2p complex | 180 H2O[endoplasmic reticulum] + 180 ATP [endoplasmic reticulum] + KLMA_30305_M9_misf2 [endoplasmic reticulum] => 180 H+[endoplasmic reticulum] + 180 phosphate [endoplasmic reticulum] + 180 ADP [endoplasmic reticulum] + KLMA_30305_M9_misfolding_acc [endoplasmic reticulum] | several | - | - | -
KLMA 30310 ERAD misfold sec Kar2p complex | 12 H2O[endoplasmic reticulum] + 12 ATP [endoplasmic reticulum] + KLMA_30310 [endoplasmic reticulum] => 12 H+[endoplasmic reticulum] + 12 phosphate [endoplasmic reticulum] + 12 ADP [endoplasmic reticulum] + KLMA_30310_misf [endoplasmic reticulum] | several | - | - | -
KLMA 30310 cycle accumulation sec acc kar2p complex | 120 H2O[endoplasmic reticulum] + 120 ATP [endoplasmic reticulum] + KLMA_30310_misf2 [endoplasmic reticulum] => 120 H+[endoplasmic reticulum] + 120 phosphate [endoplasmic reticulum] + 120 ADP [endoplasmic reticulum] + KLMA_30310_misfolding_acc [endoplasmic reticulum] | several | - | - | -
KLMA_30310_COPII_TransM_ERGL1B_sec_Sec12p_Sar1p_Sec23p_Sec24p_Bet1p_Bos1p_complex Pre budding complex forming for soluble proteins | H2O[endoplasmic reticulum] + GTP [endoplasmic reticulum] + KLMA_30310 [endoplasmic reticulum] => H+[endoplasmic reticulum] + GDP [endoplasmic reticulum] + phosphate [endoplasmic reticulum] + KLMA_30310_COP_coated [endoplasmic reticulum] | several | - | - | -
KLMA_30310_COPII_common_ERGLA_Sec12p_Sar1p_Sec23p_Sec24p_Erv29p COPII formation | KLMA_30310_COP_coated [endoplasmic reticulum] => KLMA 30310 COP coated [cytoplasm] | several | - | - | -
KLMA_30310_COPII_common_ERGLA_Ypt1p_Uso1p_bug1p_Bet3p_Bet5p_Trs20p_Trs23p_Trs31p_Trs33p COPII fusion | H2O [cytoplasm] + GTP [cytoplasm] + KLMA 30310 COP coated [cytoplasm] => H+ [cytoplasm] + phosphate [cytoplasm] + GDP [cytoplasm] + KLMA_30310[Golgi] [Golgi] | several | - | - | -
KLMA 30327 ERAD misfold sec Kar2p complex | 18 H2O[endoplasmic reticulum] + 18 ATP [endoplasmic reticulum] + KLMA_30327 [endoplasmic reticulum] => 18 H+[endoplasmic reticulum] + 18 phosphate [endoplasmic reticulum] + 18 ADP [endoplasmic reticulum] + KLMA_30327_misf [endoplasmic reticulum] | several | - | - | -
KLMA 30327 cycle accumulation sec acc kar2p complex | 180 H2O[endoplasmic reticulum] + 180 ATP [endoplasmic reticulum] + KLMA_30327_misf2 [endoplasmic reticulum] => 180 H+[endoplasmic reticulum] + 180 phosphate [endoplasmic reticulum] + 180 ADP [endoplasmic reticulum] + KLMA_30327_misfolding_acc [endoplasmic reticulum] | several | - | - | -
KLMA_30327_COPII_TransM_ERGL1B_sec_Sec12p_Sar1p_Sec23p_Sec24p_Bet1p_Bos1p_complex Pre budding complex forming for soluble proteins | H2O[endoplasmic reticulum] + GTP [endoplasmic reticulum] + KLMA_30327 [endoplasmic reticulum] => H+[endoplasmic reticulum] + GDP [endoplasmic reticulum] + phosphate [endoplasmic reticulum] + KLMA_30327_COP_coated [endoplasmic reticulum] | several | - | - | -
KLMA_30327_COPII_common_ERGLA_Sec12p_Sar1p_Sec23p_Sec24p_Erv29p COPII formation | KLMA_30327_COP_coated [endoplasmic reticulum] => KLMA 30327 COP coated [cytoplasm] | several | - | - | -
KLMA_30327_COPII_common_ERGLA_Ypt1p_Uso1p_bug1p_Bet3p_Bet5p_Trs20p_Trs23p_Trs31p_Trs33p COPII fusion | H2O [cytoplasm] + GTP [cytoplasm] + KLMA 30327 COP coated [cytoplasm] => H+ [cytoplasm] + phosphate [cytoplasm] + GDP [cytoplasm] + KLMA_30327[Golgi] [Golgi] | several | - | - | -
KLMA 30348 ERAD misfold sec Kar2p complex | 8 H2O[endoplasmic reticulum] + 8 ATP [endoplasmic reticulum] + KLMA_30348 [endoplasmic reticulum] => 8 H+[endoplasmic reticulum] + 8 phosphate [endoplasmic reticulum] + 8 ADP [endoplasmic reticulum] + KLMA_30348_misf [endoplasmic reticulum] | several | - | - | -
KLMA 30348 cycle accumulation sec acc kar2p complex | 80 H2O[endoplasmic reticulum] + 80 ATP [endoplasmic reticulum] + KLMA_30348_misf2 [endoplasmic reticulum] => 80 H+[endoplasmic reticulum] + 80 phosphate [endoplasmic reticulum] + 80 ADP [endoplasmic reticulum] + KLMA_30348_misfolding_acc [endoplasmic reticulum] | several | - | - | -
KLMA_30348_COPII_TransM_ERGL1B_sec_Sec12p_Sar1p_Sec23p_Sec24p_Bet1p_Bos1p_complex Pre budding complex forming for soluble proteins | H2O[endoplasmic reticulum] + GTP [endoplasmic reticulum] + KLMA_30348 [endoplasmic reticulum] => H+[endoplasmic reticulum] + GDP [endoplasmic reticulum] + phosphate [endoplasmic reticulum] + KLMA_30348_COP_coated [endoplasmic reticulum] | several | - | - | -
KLMA_30348_COPII_common_ERGLA_Sec12p_Sar1p_Sec23p_Sec24p_Erv29p COPII formation | KLMA_30348_COP_coated [endoplasmic reticulum] => KLMA 30348 COP coated [cytoplasm] | several | - | - | -
KLMA_30348_COPII_common_ERGLA_Ypt1p_Uso1p_bug1p_Bet3p_Bet5p_Trs20p_Trs23p_Trs31p_Trs33p COPII fusion | H2O [cytoplasm] + GTP [cytoplasm] + KLMA 30348 COP coated [cytoplasm] => H+ [cytoplasm] + phosphate [cytoplasm] + GDP [cytoplasm] + KLMA_30348[Golgi] [Golgi] | several | - | - | -
KLMA_30349_OG_M1_ERNG_FLI_NG_Cwh41p_complex ER Glycan trimming I | H2O[endoplasmic reticulum] + KLMA_30349_OG_M1_G3M9 [endoplasmic reticulum] => D-glucose[endoplasmic reticulum] + KLMA_30349_OG_M1_G2M9 [endoplasmic reticulum] | several | - | - | -
KLMA_30349_OG_M1_ERNG_FLII_NG_Rot2p_complex ER Glycan trimming II | H2O[endoplasmic reticulum] + KLMA_30349_OG_M1_G2M9 [endoplasmic reticulum] => D-glucose[endoplasmic reticulum] + KLMA_30349_OG_M1_G1M9 [endoplasmic reticulum] | several | - | - | -
KLMA_30349_OG_M1_ERNG_FLIII_NG_Rot2p_complex ER Glycan trimming III | H2O[endoplasmic reticulum] + KLMA_30349_OG_M1_G1M9 [endoplasmic reticulum] => D-glucose[endoplasmic reticulum] + KLMA_30349_OG_M1_M9 [endoplasmic reticulum] | several | - | - | -
KLMA_30349_OG_M1_ERNG_FLIV_NG_Mns1p_complex ER demanosylation I | H2O[endoplasmic reticulum] + KLMA_30349_OG_M1_M9 [endoplasmic reticulum] => D-mannose [endoplasmic reticulum] + KLMA_30349_OG_M1_M8 [endoplasmic reticulum] | several | - | - | -
KLMA_30349_OG_M1_M8_COPII_TransM_ERGL1B_sec_Sec12p_Sar1p_Sec23p_Sec24p_Bet1p_Bos1p_complex Pre budding complex forming for soluble proteins | H2O[endoplasmic reticulum] + GTP [endoplasmic reticulum] + KLMA_30349_OG_M1_M8 [endoplasmic reticulum] => H+[endoplasmic reticulum] + GDP [endoplasmic reticulum] + phosphate [endoplasmic reticulum] + KLMA_30349_OG_M1_M8_COP_coated [endoplasmic reticulum] | several | - | - | -
KLMA_30349_OG_M1_M8_COPII_common_ERGLA_Sec12p_Sar1p_Sec23p_Sec24p_Erv29p COPII formation | KLMA_30349_OG_M1_M8_COP_coated [endoplasmic reticulum] => KLMA 30349 OG M1 M8 COP coated [cytoplasm] | several | - | - | -
KLMA_30349_OG_M1_M8_COPII_common_ERGLA_Ypt1p_Uso1p_bug1p_Bet3p_Bet5p_Trs20p_Trs23p_Trs31p_Trs33p COPII fusion | H2O [cytoplasm] + GTP [cytoplasm] + KLMA 30349 OG M1 M8 COP coated [cytoplasm] => H+ [cytoplasm] + phosphate [cytoplasm] + GDP [cytoplasm] + KLMA 30349 OG M1 M8[Golgi] [Golgi] | several | - | - | -
KLMA 30349 OG M1 M9 ERAD misfold sec Kar2p complex | 11 H2O[endoplasmic reticulum] + 11 ATP [endoplasmic reticulum] + KLMA_30349_OG_M1_M9 [endoplasmic reticulum] => 11 H+[endoplasmic reticulum] + 11 phosphate [endoplasmic reticulum] + 11 ADP [endoplasmic reticulum] + KLMA_30349_OG_M1_M9_misf [endoplasmic reticulum] | several | - | - | -
KLMA_30349_OG_M1_M9_ER demanosylation_s_ERAD3A_sec_Mns1p_complex | H2O[endoplasmic reticulum] + KLMA_30349_OG_M1_M9_misf_G1 [endoplasmic reticulum] => D-mannose [endoplasmic reticulum] + KLMA_30349_OG_M1_M9_misf_G2 [endoplasmic reticulum] | several | - | - | -
KLMA_30349_OG_M1_M9_ERNG_FL_NG_Htm1p_Pdi1P complex ER demanosylation | H2O[endoplasmic reticulum] + KLMA_30349_OG_M1_M9_misf_G2 [endoplasmic reticulum] => D-mannose [endoplasmic reticulum] + KLMA_30349_OG_M1_M9_misf_G3 [endoplasmic reticulum] | several | - | - | -
KLMA 30349 OG M1 M9 cycle accumulation sec acc kar2p complex | 110 H2O[endoplasmic reticulum] + 110 ATP [endoplasmic reticulum] + KLMA_30349_OG_M1_M9_misf2 [endoplasmic reticulum] => 110 H+[endoplasmic reticulum] + 110 phosphate [endoplasmic reticulum] + 110 ADP [endoplasmic reticulum] + KLMA_30349_OG_M1_M9_misfolding_acc [endoplasmic reticulum] | several | - | - | -
KLMA 30352 ERAD misfold sec Kar2p complex | 21 H2O[endoplasmic reticulum] + 21 ATP [endoplasmic reticulum] + KLMA_30352 [endoplasmic reticulum] => 21 H+[endoplasmic reticulum] + 21 phosphate [endoplasmic reticulum] + 21 ADP [endoplasmic reticulum] + KLMA_30352_misf [endoplasmic reticulum] | several | - | - | -
KLMA 30352 cycle accumulation sec acc kar2p complex | 210 H2O[endoplasmic reticulum] + 210 ATP [endoplasmic reticulum] + KLMA_30352_misf2 [endoplasmic reticulum] => 210 H+[endoplasmic reticulum] + 210 phosphate [endoplasmic reticulum] + 210 ADP [endoplasmic reticulum] + KLMA_30352_misfolding_acc [endoplasmic reticulum] | several | - | - | -
KLMA_30352_COPII_TransM_ERGL1B_sec_Sec12p_Sar1p_Sec23p_Sec24p_Bet1p_Bos1p_complex Pre budding complex forming for soluble proteins | H2O[endoplasmic reticulum] + GTP [endoplasmic reticulum] + KLMA_30352 [endoplasmic reticulum] => H+[endoplasmic reticulum] + GDP [endoplasmic reticulum] + phosphate [endoplasmic reticulum] + KLMA_30352_COP_coated [endoplasmic reticulum] | several | - | - | -
KLMA_30352_COPII_common_ERGLA_Sec12p_Sar1p_Sec23p_Sec24p_Erv29p COPII formation | KLMA_30352_COP_coated [endoplasmic reticulum] => KLMA 30352 COP coated [cytoplasm] | several | - | - | -
KLMA_30352_COPII_common_ERGLA_Ypt1p_Uso1p_bug1p_Bet3p_Bet5p_Trs20p_Trs23p_Trs31p_Trs33p COPII fusion | H2O [cytoplasm] + GTP [cytoplasm] + KLMA 30352 COP coated [cytoplasm] => H+ [cytoplasm] + phosphate [cytoplasm] + GDP [cytoplasm] + KLMA_30352[Golgi] [Golgi] | several | - | - | -
KLMA_30357_ERNG_FLI_NG_Cwh41p_complex ER Glycan trimming I | H2O[endoplasmic reticulum] + KLMA_30357_G3M9 [endoplasmic reticulum] => D-glucose[endoplasmic reticulum] + KLMA_30357_G2M9 [endoplasmic reticulum] | several | - | - | -
KLMA_30357_ERNG_FLII_NG_Rot2p_complex ER Glycan trimming II | H2O[endoplasmic reticulum] + KLMA_30357_G2M9 [endoplasmic reticulum] => D-glucose[endoplasmic reticulum] + KLMA_30357_G1M9 [endoplasmic reticulum] | several | - | - | -
KLMA_30357_ERNG_FLIII_NG_Rot2p_complex ER Glycan trimming III | H2O[endoplasmic reticulum] + KLMA_30357_G1M9 [endoplasmic reticulum] => D-glucose[endoplasmic reticulum] + KLMA_30357_M9 [endoplasmic reticulum] | several | - | - | -
KLMA_30357_ERNG_FLIV_NG_Mns1p_complex ER demanosylation I | H2O[endoplasmic reticulum] + KLMA_30357_M9 [endoplasmic reticulum] => D-mannose [endoplasmic reticulum] + KLMA_30357_M8 [endoplasmic reticulum] | several | - | - | -
KLMA_30357_M8_COPII_TransM_ERGL1B_sec_Sec12p_Sar1p_Sec23p_Sec24p_Bet1p_Bos1p_complex Pre budding complex forming for soluble proteins | H2O[endoplasmic reticulum] + GTP [endoplasmic reticulum] + KLMA_30357_M8 [endoplasmic reticulum] => H+[endoplasmic reticulum] + GDP [endoplasmic reticulum] + phosphate [endoplasmic reticulum] + KLMA_30357_M8_COP_coated [endoplasmic reticulum] | several | - | - | -
KLMA_30357_M8_COPII_common_ERGLA_Sec12p_Sar1p_Sec23p_Sec24p_Erv29p COPII formation | KLMA_30357_M8_COP_coated [endoplasmic reticulum] => KLMA 30357 M8 COP coated [cytoplasm] | several | - | - | -
KLMA_30357_M8_COPII_common_ERGLA_Ypt1p_Uso1p_bug1p_Bet3p_Bet5p_Trs20p_Trs23p_Trs31p_Trs33p COPII fusion | H2O [cytoplasm] + GTP [cytoplasm] + KLMA 30357 M8 COP coated [cytoplasm] => H+ [cytoplasm] + phosphate [cytoplasm] + GDP [cytoplasm] + KLMA 30357 M8[Golgi] [Golgi] | several | - | - | -

Subsystem: Transport